Pathway: Biosynthesis of nucleotide sugars - Francisella tularensis subsp. tularensis TIGB03
KEGG pathway ftg01250
Organism: Francisella tularensis subsp. tularensis TIGB03 (Prokaryotes > Bacteria > other Gammaproteobacteria > Francisella)
Derived from the reference map by orthology, which does not show that the pathway is active here.
Class: Pathway map

UDP-MurNAc biosynthesis, Fru-6P => UDP-MurNAc (module M00995, complete in this genome)
(1) D-Fructose 6-phosphate => D-Glucosamine 6-phosphate. L-Glutamine + D-Fructose 6-phosphate <=> L-Glutamate + D-Glucosamine 6-phosphate (R00768, EC 2.6.1.16). Catalysed by glutamine---fructose-6-phosphate transaminase (isomerizing): glmS (FTU_0443), FTU_0643.
(2) D-Glucosamine 6-phosphate => alpha-D-Glucosamine 1-phosphate. alpha-D-Glucosamine 1-phosphate <=> D-Glucosamine 6-phosphate (R02060, EC 5.4.2.10). Catalysed by phosphoglucosamine mutase: glmM (FTU_0075).
(3) alpha-D-Glucosamine 1-phosphate => N-Acetyl-alpha-D-glucosamine 1-phosphate. Acetyl-CoA + alpha-D-Glucosamine 1-phosphate <=> CoA + N-Acetyl-alpha-D-glucosamine 1-phosphate (R05332, EC 2.3.1.157). Catalysed by bifunctional UDP-N-acetylglucosamine pyrophosphorylase / glucosamine-1-phosphate N-acetyltransferase: glmU (FTU_0442).
(4) N-Acetyl-alpha-D-glucosamine 1-phosphate => UDP-N-acetyl-alpha-D-glucosamine. UTP + N-Acetyl-alpha-D-glucosamine 1-phosphate <=> Diphosphate + UDP-N-acetyl-alpha-D-glucosamine (R00416, EC 2.7.7.23). Catalysed by bifunctional UDP-N-acetylglucosamine pyrophosphorylase / glucosamine-1-phosphate N-acetyltransferase: glmU.
(5) UDP-N-acetyl-alpha-D-glucosamine => UDP-N-acetyl-3-(1-carboxyvinyl)-D-glucosamine. Phosphoenolpyruvate + UDP-N-acetyl-alpha-D-glucosamine <=> UDP-N-acetyl-3-(1-carboxyvinyl)-D-glucosamine + Orthophosphate (R00660, EC 2.5.1.7). Catalysed by UDP-N-acetylglucosamine 1-carboxyvinyltransferase: murA (FTU_1332).
(6) UDP-N-acetyl-3-(1-carboxyvinyl)-D-glucosamine => UDP-N-acetylmuramate. UDP-N-acetylmuramate + NAD+ <=> UDP-N-acetyl-3-(1-carboxyvinyl)-D-glucosamine + NADH + H+ (R03191, EC 1.3.1.98). Catalysed by UDP-N-acetylmuramate dehydrogenase: murB (FTU_1331). Alternatively: UDP-N-acetylmuramate + NADP+ <=> UDP-N-acetyl-3-(1-carboxyvinyl)-D-glucosamine + NADPH + H+ (R03192, EC 1.3.1.98). Catalysed by UDP-N-acetylmuramate dehydrogenase: murB.

CMP-KDO biosynthesis, ribulose-5P => CMP-KDO (module M00063, complete in this genome)
(1) D-Ribulose 5-phosphate => D-Arabinose 5-phosphate. D-Arabinose 5-phosphate <=> D-Ribulose 5-phosphate (R01530, EC 5.3.1.13). Catalysed by arabinose-5-phosphate isomerase: kdsD (FTU_0828).
(2) D-Arabinose 5-phosphate => 3-Deoxy-D-manno-octulosonate 8-phosphate. 3-Deoxy-D-manno-octulosonate 8-phosphate + Orthophosphate <=> Phosphoenolpyruvate + D-Arabinose 5-phosphate + H2O (R03254, EC 2.5.1.55). Catalysed by 2-dehydro-3-deoxyphosphooctonate aldolase (KDO 8-P synthase): kdsA (FTU_0743).
(3) 3-Deoxy-D-manno-octulosonate 8-phosphate => 3-Deoxy-D-manno-octulosonate. 3-Deoxy-D-manno-octulosonate 8-phosphate + H2O <=> 3-Deoxy-D-manno-octulosonate + Orthophosphate (R03350, EC 3.1.3.45). Catalysed by 3-deoxy-D-manno-octulosonate 8-phosphate phosphatase (KDO 8-P phosphatase): yrbI (FTU_1067).
(4) 3-Deoxy-D-manno-octulosonate => CMP-3-deoxy-D-manno-octulosonate. CTP + 3-Deoxy-D-manno-octulosonate <=> Diphosphate + CMP-3-deoxy-D-manno-octulosonate (R03351, EC 2.7.7.38). Catalysed by 3-deoxy-manno-octulosonate cytidylyltransferase (CMP-KDO synthetase): kdsB (FTU_1495).

UDP-GalNAcA biosynthesis, UDP-GlcNAc => UDP-GalNAcA (module M01036, complete in this genome)
(1) UDP-N-acetyl-alpha-D-glucosamine => UDP-N-acetyl-2-amino-2-deoxy-D-glucuronate. UDP-N-acetyl-alpha-D-glucosamine + 2 NAD+ + H2O <=> UDP-N-acetyl-2-amino-2-deoxy-D-glucuronate + 2 NADH + 2 H+ (R00421, EC 1.1.1.136). Catalysed by UDP-N-acetyl-D-glucosamine/UDP-N-acetyl-D-galactosamine dehydrogenase: wbtE (FTU_1478).
(2) UDP-N-acetyl-2-amino-2-deoxy-D-glucuronate <=> UDP-N-acetyl-D-galactosaminuronic acid (R08706, EC 5.1.3.45). Catalysed by UDP-N-acetylglucosamine/UDP-N-acetyl-alpha-D-glucosaminouronate 4-epimerase: wbtF (FTU_1477).
(3) From the substrate of step 1: UDP-N-acetyl-alpha-D-glucosamine <=> UDP-N-acetyl-D-galactosamine (R00418, EC 5.1.3.7). Catalysed by UDP-N-acetylglucosamine/UDP-N-acetyl-alpha-D-glucosaminouronate 4-epimerase: wbtF.
(4) UDP-N-acetyl-D-galactosamine => UDP-N-acetyl-D-galactosaminuronic acid. UDP-N-acetyl-D-galactosamine + 2 NAD+ + H2O <=> UDP-N-acetyl-D-galactosaminuronic acid + 2 NADH + 2 H+ (R06894, EC 1.1.1.-). Catalysed by UDP-N-acetyl-D-glucosamine/UDP-N-acetyl-D-galactosamine dehydrogenase: wbtE.

UDP-Glc biosynthesis, Glc => UDP-Glc (module M00549, complete in this genome)
(1) alpha-D-Glucose => alpha-D-Glucose 6-phosphate. ATP + alpha-D-Glucose <=> ADP + alpha-D-Glucose 6-phosphate (R01786, EC 2.7.1.2). Catalysed by glucokinase: glk1 (FTU_1322); glucokinase: FTU_0970.
(2) alpha-D-Glucose 6-phosphate => D-Glucose 1-phosphate. D-Glucose 1-phosphate <=> alpha-D-Glucose 6-phosphate (R00959, EC 5.4.2.2). Catalysed by phosphoglucomutase: pgm (FTU_0468).
(3) D-Glucose 1-phosphate => UDP-glucose. UTP + D-Glucose 1-phosphate <=> Diphosphate + UDP-glucose (R00289, EC 2.7.7.9). Catalysed by UTP--glucose-1-phosphate uridylyltransferase: galU (FTU_0799).

UDP-Gal biosynthesis, Gal => UDP-Gal (module M00554, complete in this genome)
(1) alpha-D-Galactose => alpha-D-Galactose 1-phosphate. ATP + alpha-D-Galactose <=> ADP + alpha-D-Galactose 1-phosphate (R01092, EC 2.7.1.6). Catalysed by galactokinase: galK (FTU_1493).
(2) alpha-D-Galactose 1-phosphate => UDP-alpha-D-galactose. UDP-glucose + alpha-D-Galactose 1-phosphate <=> D-Glucose 1-phosphate + UDP-alpha-D-galactose (R00955, EC 2.7.7.12). Catalysed by UDPglucose--hexose-1-phosphate uridylyltransferase: galT (FTU_1492).

dTDP-L-Rha biosynthesis, Glc-1P => dTDP-L-Rha (module M00793, partly present)
(1) D-Glucose 1-phosphate => dTDP-glucose. dTTP + D-Glucose 1-phosphate <=> Diphosphate + dTDP-glucose (R02328, EC 2.7.7.24). Catalysed by glucose-1-phosphate thymidylyltransferase: wbtL (FTU_1469).
(2) dTDP-glucose => dTDP-4-oxo-6-deoxy-D-glucose. dTDP-glucose <=> dTDP-4-oxo-6-deoxy-D-glucose + H2O (R06513, EC 4.2.1.46). Catalysed by dTDP-glucose 4,6-dehydratase: wbtM (FTU_1468).
(3) dTDP-4-oxo-6-deoxy-D-glucose => dTDP-4-dehydro-beta-L-rhamnose. Reaction R06514. No gene is listed for this step.
(4) dTDP-4-dehydro-beta-L-rhamnose => dTDP-L-rhamnose. Reaction R02777. No gene is listed for this step.

GDP-Man biosynthesis, Man => GDP-Man (module M01015, partly present)
(1) D-Mannose => D-Mannose 6-phosphate. Reaction R01326. No gene is listed for this step.
(2) D-Mannose 6-phosphate <=> D-Mannose 1-phosphate (R01818, EC 5.4.2.8). Catalysed by phosphomannomutase: manB (FTU_1466).
(3) D-Mannose 1-phosphate => GDP-mannose. GTP + D-Mannose 1-phosphate <=> Diphosphate + GDP-mannose (R00885, EC 2.7.7.13). Catalysed by mannose-1-phosphate guanylyltransferase: manC (FTU_1467).

Further reactions
* UDP-N-acetyl-alpha-D-glucosamine => UDP-2-acetamido-4-dehydro-2,6-dideoxyglucose. UDP-N-acetyl-alpha-D-glucosamine <=> UDP-2-acetamido-4-dehydro-2,6-dideoxyglucose + H2O (R10266, EC 4.2.1.135). Catalysed by UDP-N-acetylglucosamine 4,6-dehydratase: wbtA (FTU_1482).
* Sedoheptulose 7-phosphate <=> D-glycero-beta-D-manno-Heptose 7-phosphate (R05645, EC 5.3.1.28). Catalysed by D-sedoheptulose 7-phosphate isomerase: lpcA (FTU_1685).
* Sedoheptulose 7-phosphate <=> D-glycero-alpha-D-manno-Heptose 7-phosphate (R09769, EC 5.3.1.28). Catalysed by D-sedoheptulose 7-phosphate isomerase: lpcA.
* UDP-glucose <=> UDP-alpha-D-galactose (R00291, EC 5.1.3.2). Catalysed by UDP-glucose 4-epimerase: galE (FTU_0831).
* alpha-D-Glucose 6-phosphate <=> D-Fructose 6-phosphate (R13199, EC 5.3.1.9). Catalysed by glucose-6-phosphate isomerase: pgi (FTU_1341).
* D-Fructose => D-Fructose 6-phosphate. ATP + D-Fructose <=> ADP + D-Fructose 6-phosphate (R00760, EC 2.7.1.4). Catalysed by fructokinase: cscK (FTU_1357).

Modules complete in this genome
* CMP-KDO biosynthesis, ribulose-5P => CMP-KDO (M00063)
* UDP-Glc biosynthesis, Glc => UDP-Glc (M00549)
* UDP-Gal biosynthesis, Gal => UDP-Gal (M00554)
* UDP-GlcNAc biosynthesis, prokaryotes, Fru-6P => UDP-GlcNAc (M00909)
* UDP-MurNAc biosynthesis, Fru-6P => UDP-MurNAc (M00995)
* UDP-GalNAcA biosynthesis, UDP-GlcNAc => UDP-GalNAcA (M01036)
